One subsystem of Lactobacillus_SEED_model (zimmmermann-kogadeeva-group/GEMsembler), a genome-scale metabolic model of an organism or community that the file does not name: 3 reactions and 1 gene.
The model file names no subsystems; reactions are grouped by the subsystem or pathway that their identifiers have in BiGG, VMH, KEGG or MetaCyc, so a group may be only a fragment of its pathway.

1. L-Isoleucine:2-oxoglutarate aminotransferase, EC 2.6.1.42
   2-Oxoglutarate + L-Isoleucine <=> L-Glutamate + 3MOP  (cytosol_0)
   Genes: WP_011101728.1

2. L-Valine:2-oxoglutarate aminotransferase, EC 2.6.1.42, 2.6.1.6
   2-Oxoglutarate + L-Valine <=> L-Glutamate + 3-Methyl-2-oxobutanoate  (cytosol_0)
   Genes: WP_011101728.1

3. L-Leucine:2-oxoglutarate aminotransferase, EC 2.6.1.42, 2.6.1.6, 2.6.1.67
   2-Oxoglutarate + L-Leucine <=> L-Glutamate + 4MOP  (cytosol_0)
   Genes: WP_011101728.1

Subsystem: Valine, leucine and isoleucine degradation